AGORA2 Acinetobacter baumannii ABNIH22: Methionine and cysteine metabolism
Organism: Acinetobacter baumannii ABNIH22
22 reactions and 25 genes.

- O-Acetyl-L-homoserine + Reduced thioredoxin + thiosulfate(2-) <=> Acetate + H+ + L-homocysteine + Sulfite + Oxidized thioredoxin in the cytosol. O-Acetyl-L-homoserine acetate-lyase (EC 2.5.1.49), encoded by ABNIH22_RS33835 or ABNIH22_RS28155. MetaNetX MNXR93985.
- O-Acetyl-L-serine + Reduced thioredoxin + thiosulfate(2-) <=> Acetate + L-cysteine + H+ + Sulfite + Oxidized thioredoxin in the cytosol. cysteine synthase (Thiosulfate) (EC 2.5.1.47), encoded by ABNIH22_RS32365. MetaNetX MNXR82091.
- L-cysteine + H2O => Hydrogen sulfide + Ammonium + Pyruvate in the cytosol. Cysteine Desulfhydrase (EC 4.4.1.1), encoded by ABNIH22_RS21770. MetaNetX MNXR82085.
- O-Acetyl-L-homoserine + Hydrogen sulfide => Acetate + H+ + L-homocysteine in the cytosol. O-acetylhomoserine (thiol)-lyase (EC 2.5.1.49), encoded by 1094486.3.1553.peg or 1094486.3.2703.peg. MetaNetX MNXR30666.
- S-Adenosyl-L-homocysteine + H2O <=> Adenosine + L-homocysteine in the cytosol. Adenosylhomocysteinase (EC 3.3.1.1), encoded by ABNIH22_RS34820. MetaNetX MNXR578.
- L-homocysteine + L-serine => L-cystathionine + H2O in the cytosol. Cystathionine Beta-Synthase (EC 4.2.1.22), encoded by 1094486.3.2401_5.peg or 1094486.3.876_7.peg. Rhea 10115; KEGG R01290; MetaNetX MNXR97019.
- L-cystathionine + H2O => L-homocysteine + Ammonium + Pyruvate in the cytosol. cystathionine b-lyase (EC 4.4.1.8), encoded by 1094486.3.285_18.peg. MetaNetX MNXR93712.
- S-Adenosyl-L-methionine + L-homocysteine => S-Adenosyl-L-homocysteine + H+ + L-methionine in the cytosol. homocysteine S-methyltransferase (EC 2.1.1.10), encoded by 1094486.3.212.peg. MetaNetX MNXR2929.
- 5 Methyltetrahydropteroyltri L glutamate + S-Adenosyl-L-homocysteine + H+ <=> S-Adenosyl-L-methionine + Tetrahydropteroyltri L glutamate in the cytosol. Methyltransferase (EC 2.1.1.-), encoded by ABNIH22_RS35230. MetaNetX MNXR29256.
- S-Adenosyl-L-homocysteine + H2O <=> Adenine + S-Ribosyl-L-homocysteine in the cytosol. S-adenosylhomocysteine nucleosidase reversible (EC 3.2.2.9), encoded by ABNIH22_RS29455 and ABNIH22_RS29455. MetaNetX MNXR579.
- ATP + H2O + L-methionine => S-Adenosyl-L-methionine + phosphate + Diphosphate in the cytosol. Methionine Adenosyltransferase (EC 2.5.1.6), encoded by ABNIH22_RS33405. Rhea 21083; KEGG R00177; MetaNetX MNXR101407.
- L-Methionine Sulfoxide + Reduced thioredoxin <=> H2O + L-methionine + Oxidized thioredoxin in the cytosol. L-methionine-S-oxide reductase, reversible (EC 1.8.4.13, 1.8.4.14), encoded by ABNIH22_RS27005. MetaNetX MNXR83306.
- L-homocysteine + S-Methyl-L-methionine => H+ + 2 L-methionine in the cytosol. Homocysteine Methyltransferase (EC 2.1.1.10), encoded by ABNIH22_RS21405. MetaNetX MNXR2930.
- 5-Methyltetrahydrofolate + L-homocysteine => H+ + L-methionine + 5,6,7,8-Tetrahydrofolate in the cytosol. Methionine Synthase (EC 2.1.1.13), encoded by 1094486.3.163.peg. Rhea 11175; KEGG R00946; MetaNetX MNXR101481.
- 5 Methyltetrahydropteroyltri L glutamate + L-homocysteine => L-methionine + Tetrahydropteroyltri L glutamate in the cytosol. 5 methyltetrahydropteroyltriglutamate homocysteine S methyltransferase (EC 2.1.1.14), encoded by 1094486.3.2972_18.peg. MetaNetX MNXR7613.
- O-Acetyl-L-serine + Hydrogen sulfide => Acetate + L-cysteine + H+ in the cytosol. cysteine synthase (EC 2.5.1.47), encoded by 1094486.3.2401_5.peg or 1094486.3.876_7.peg. MetaNetX MNXR30965.
- Hydrogen sulfide + O-Succinyl-L-homoserine => H+ + L-homocysteine + Succinate in the cytosol. O-succinylhomoserine lyase (H2S), irreversible (EC 4.2.99.9), encoded by ABNIH22_RS33835 or ABNIH22_RS28155. MetaNetX MNXR32404.
- L-homoserine + Succinyl-CoA => CoA + O-Succinyl-L-homoserine in the cytosol. homoserine O-succinyltransferase (EC 2.3.1.46), encoded by 1094486.3.3331.peg. MetaNetX MNXR3051.
- Phosphoadenosine phosphosulfate + Reduced thioredoxin => 2 H+ + adenosine 3,5-bismonophosphate(4-) + Sulfite + Oxidized thioredoxin in the cytosol. RE3009C, encoded by ABNIH22_RS35765 and (ABNIH22_RS35765 or ABNIH22_RS36990). MetaNetX MNXR83571.
- Acetyl-CoA + L-serine => O-Acetyl-L-serine + CoA in the cytosol. Serine acetyltransferase (EC 2.3.1.30), encoded by 1094486.3.1707_1.peg or 1094486.3.1892_1.peg. MetaNetX MNXR4808.
- 2-keto-4-methylthiobutyrate + L-glutamate => 2-Oxoglutarate + L-methionine in the cytosol. 2-keto-4-methylthiobutyrate transamination (EC 2.6.1.5, 2.6.1.57), encoded by ABNIH22_RS23170. KEGG R07396; MetaNetX MNXR95923.
- L-serine => Ammonium + Pyruvate in the cytosol. L-Serine Ammonia-Lyase Ec:4.3.1.17, encoded by ABNIH22_RS34205 and ABNIH22_RS34205. MetaNetX MNXR84190.

Genes: ABNIH22_RS35230, ABNIH22_RS34820, ABNIH22_RS29455, 1094486.3.1553.peg, 1094486.3.2703.peg, ABNIH22_RS33835, ABNIH22_RS28155, ABNIH22_RS21770, 1094486.3.2401_5.peg, 1094486.3.876_7.peg, ABNIH22_RS32365, 1094486.3.285_18.peg, 1094486.3.212.peg, ABNIH22_RS21405, 1094486.3.3331.peg, ABNIH22_RS33405, 1094486.3.163.peg, ABNIH22_RS27005, 1094486.3.2972_18.peg, ABNIH22_RS35765, ABNIH22_RS36990, 1094486.3.1707_1.peg, 1094486.3.1892_1.peg, ABNIH22_RS23170, ABNIH22_RS34205